L-threonine degradation III (to methylglyoxal) in Bifidobacterium adolescentis
Subsystem of protein (wtscott31/megasphaera-mjr8396c-gem), a genome-scale metabolic model of Bifidobacterium adolescentis. It holds 5 reactions and 2 genes.

reaction | equation | compartment | EC | gene rule | PMID
L-Threonine:NAD+ oxidoreductase | NAD + L-Threonine -> H+ + NADH + L-2-Amino-acetoacetate | cytosol | 1.1.1.103 | WP_003808254.1 | -
Tyramine:oxygen oxidoreductase(deaminating)(flavin-containing) | H2O + O2 + Tyramine -> NH3 + H2O2 + 4-Hydroxyphenylacetaldehyde | cytosol | 1.4.3.4 | WP_038443928.1 | -
Aminoacetone:oxygen oxidoreductase(deaminating)(flavin-containing) | H2O + O2 + Aminoacetone -> NH3 + H2O2 + 2-Oxopropanal | cytosol | 1.4.3.4 | WP_038443928.1 | -
Phenethylamine:oxygen oxidoreductase (deaminating) | H2O + O2 + Phenethylamine -> NH3 + H2O2 + alpha-Tolualdehyde | cytosol | 1.4.3.4 | WP_038443928.1 | -
4-(2-Aminoethyl)-1,2-benzenediol:oxygen oxidoreductase(deaminating)(flavin-containing) | H2O + O2 + Dopamine -> NH3 + H2O2 + Protocatechuatealdehyde | cytosol | 1.4.3.4 | WP_038443928.1 | -

Genes: WP_003808254.1, WP_038443928.1